A KEGG organism pathway
Organism: Pseudomonas aeruginosa PAO1-VE2 (Prokaryotes > Bacteria > other Gammaproteobacteria > Pseudomonas)
Projected from a reference pathway through KEGG orthologs, so not all of it need apply to this organism.

Reactions:
4-Methylcatechol => 3-Methyl-cis,cis-hexadienedioate. 4-Methylcatechol + Oxygen <=> 3-Methyl-cis,cis-hexadienedioate (R05299, EC 1.13.11.1). Catalysed by catechol 1,2-dioxygenase: catA (N296_2578).
3-Methyl-cis,cis-hexadienedioate => 4-Methylmuconolactone. 4-Methylmuconolactone <=> 3-Methyl-cis,cis-hexadienedioate (R05300, EC 5.5.1.1). Catalysed by muconate cycloisomerase: catB (N296_2580).
3-Methyl-cis,cis-hexadienedioate <=> 3-Methylmuconolactone (R09229, EC 5.5.1.1). Catalysed by muconate cycloisomerase: catB.

Name of this pathway: Toluene degradation - Pseudomonas aeruginosa PAO1-VE2
KEGG pathway paei00623
Class: Metabolism > Xenobiotics biodegradation and metabolism
